One subsystem of ecoli_k12 (kshitijtandon/fisabio-gapseq-workshop), a genome-scale metabolic model of an organism or community that the file does not name: 3 reactions and 3 genes.

reaction | equation | compartment | EC | gene rule | PMID
nicotinate:NADP+ 6-oxidoreductase (hydroxylating) | H+ + NADPH + 6-Hydroxynicotinate => H2O + NADP + Niacin | cytosol | 1.17.1.5, 1.5.1.13 | NP_417342.1 | -
Methylitaconate delta2-delta3-isomerase | Methylitaconate <=> Dimethylmaleic acid | cytosol | 5.3.3.6 | NP_415290.1 | -
(S)-2-hydroxymethylglutarate:NAD+ oxidoreductase | H+ + NADH + 2-Formylglutarate <=> NAD + (S)-2-(Hydroxymethyl)glutarate | cytosol | 1.1.1.291 | NP_417594.3 | -

Genes: NP_417342.1, NP_415290.1, NP_417594.3

Subsystem: nicotinate degradation III